Lactobacillus sp. UMNPBX11 (Tjmoutinho/Lactobacillus): Histidine metabolism
Organism: Lactobacillus sp. UMNPBX11
4 reactions and 4 genes.
The model file names no subsystems; reactions are grouped by the subsystem or pathway that their identifiers have in BiGG, VMH, KEGG or MetaCyc, so a group may be only a fragment of its pathway.

1. beta-Alanyl-N(pai)-methyl-L-histidine hydrolase, EC 3.4.13.20, 3.4.13.5
   H2O + Anserine ⇌ beta-Alanine + 1-Methylhistidine  (cytosol)
   Genes: 2042036_._3_._peg_._146

2. N-Formyl-L-aspartate amidohydrolase, EC 3.5.1.15, 3.5.1.8
   H2O + N-Formyl-L-aspartate ⇌ L-Aspartate + Formate  (cytosol)
   Genes: 2042036_._3_._peg_._51

3. L-histidine carboxy-lyase (histamine-forming), EC 4.1.1.22, 4.1.1.28
   H+ + L-Histidine ⇌ CO2 + Histamine  (cytosol)
   Genes: 2042036_._3_._peg_._1713

4. 5-Formiminotetrahydrofolate:L-glutamate N-formiminotransferase, EC 2.1.2.5
   L-Glutamate + 5-Formiminotetrahydrofolate ⇌ Tetrahydrofolate + N-Formimino-L-glutamate  (cytosol)
   Genes: 2042036_._3_._peg_._1923